Vitamin B12 metabolism in Streptococcus pneumoniae SP14 BS292
Subsystem of AGORA2 Streptococcus pneumoniae SP14 BS292, a genome-scale metabolic model of Streptococcus pneumoniae SP14 BS292, version 2.01. It holds 11 reactions and 1 gene.

1. adenosylcobyric acid synthase (glutamine-hydrolysing), EC 6.3.5.10
   Adenosyl cobyrinate diamide + 4 ATP + 4 L-glutamine + 4 H2O → adenosyl-cobyric acid + 4 ADP + 4 L-glutamate + 4 H+ + 4 phosphate  (cytosol)
   Genes: 497962.4.1831.peg
   MetaNetX MNXR81554

2. Cobinamide adenyltransferase, EC 2.5.1.17
   ATP + Cobinamide + H+ ⇌ Adenosyl cobinamide + triphosphate(5-)  (cytosol)
   MetaNetX MNXR81868

3. Adenosyl cobinamide kinase, EC 2.7.1.156
   Adenosyl cobinamide + ATP → Adenosyl cobinamide phosphate + ADP + H+  (cytosol)
   MetaNetX MNXR81559

4. Adenosyl cobinamide phosphate guanyltransferase, EC 2.7.1.156
   Adenosyl cobinamide phosphate + GTP + H+ → Adenosine-GDP-cobinamide + Diphosphate  (cytosol)
   MetaNetX MNXR356

5. Adenosylcobalamin 5-phosphate synthase, EC 3.1.3.73
   Adenosine-GDP-cobinamide + N1-(alpha-D-ribosyl)-5,6-dimethylbenzimidazole → Adenosylcobalamin + GMP + H+  (cytosol)
   MetaNetX MNXR81563

6. Oxygen Independent coproporphyrinogen-III oxidase, EC 1.3.99.22
   2 S-Adenosyl-L-methionine + Coproporphyrinogen III → 2 CO2 + 2 5-Deoxyadenosine + 2 L-methionine + Protoporphyrinogen IX  (cytosol)
   MetaNetX MNXR1273

7. protoporphyrinogen oxidase (anaerobic), EC 1.3.3.4
   3 Fumarate + Protoporphyrinogen IX → Protoporphyrin + 3 Succinate  (cytosol)
   MetaNetX MNXR69778

8. alpha-ribazole 5-phosphate phosphatase, EC 3.1.3.-
   N1-(5-Phospho-alpha-D-ribosyl)-5,6-dimethylbenzimidazole + H2O → phosphate + N1-(alpha-D-ribosyl)-5,6-dimethylbenzimidazole  (cytosol)
   MetaNetX MNXR4671

9. uroporphyrinogen methyltransferase, EC 2.1.1.107
   2 S-Adenosyl-L-methionine + Uroporphyrinogen III → 2 S-Adenosyl-L-homocysteine + dihydrosirohydrochlorin + H+  (cytosol)
   MetaNetX MNXR5286

10. sirohydrochlorin dehydrogenase (NAD), EC 1.3.1.76, 2.1.1.107
   dihydrosirohydrochlorin + NAD+ → H+ + NADH + sirohydrochlorin  (cytosol)
   MetaNetX MNXR69898

11. sirohydrochlorin ferrochelatase, EC 2.1.1.107, 1.3.1.76, 4.99.1.4
   Fe2+ + sirohydrochlorin → 3 H+ + Siroheme  (cytosol)
   MetaNetX MNXR69900